HOT1A3_NCBI_EC_numbers_nogap_model_SEED_model (wosnat/HOT1A3-model): Geraniol degradation
Organism: an organism or community that the file does not name
4 reactions and 12 genes.
The model file names no subsystems; reactions are grouped by the subsystem or pathway that their identifiers have in BiGG, VMH, KEGG or MetaCyc, so a group may be only a fragment of its pathway.

1. 3-hydroxy-5-methylhex-4-enoyl-CoA hydro-lyase, EC 4.2.1.-, 4.2.1.17
   H2O + (2E)-5-Methylhexa-2,4-dienoyl-CoA <=> 3-Hydroxy-5-methylhex-4-enoyl-CoA  (cytosol_0)
   Genes: ACZ81_RS00075 or ACZ81_RS06160

2. 3-hydroxy-5-methylhex-4-enoyl-CoA:NAD+ oxidoreductase, EC 1.1.1.35
   NAD + 3-Hydroxy-5-methylhex-4-enoyl-CoA <=> NADH + H+ + 5-Methyl-3-oxo-4-hexenoyl-CoA  (cytosol_0)
   Genes: ACZ81_RS06160

3. 3-methylcrotonyl-CoA:acetyl-CoA C-acyltransferase, EC 2.3.1.-, 2.3.1.16
   CoA + 5-Methyl-3-oxo-4-hexenoyl-CoA <=> Acetyl-CoA + H+ + Dimethylacryloyl-CoA  (cytosol_0)
   Genes: ACZ81_RS05380 or ACZ81_RS13925 or ACZ81_RS08655 or ACZ81_RS05590 or ACZ81_RS04785 or ACZ81_RS08280 or ACZ81_RS10455 or ACZ81_RS06155 or ACZ81_RS13790 or ACZ81_RS02645

4. 7-methyl-3-oxo-6-octenoyl-CoA:acetyl-CoA C-acyltransferase, EC 2.3.1.-, 2.3.1.16
   CoA + 7-Methyl-3-oxo-6-octenoyl-CoA <=> Acetyl-CoA + 5-Methylhex-4-enoyl-CoA  (cytosol_0)
   Genes: ACZ81_RS08655 or ACZ81_RS05590 or ACZ81_RS04785 or ACZ81_RS05380 or ACZ81_RS13925 or ACZ81_RS10455 or ACZ81_RS08280 or ACZ81_RS02645 or ACZ81_RS06155 or ACZ81_RS13790